One subsystem of 2702.166 (emmamglass/bacterialvaginosis_interactions), a genome-scale metabolic model of Gardnerella vaginalis: 6 reactions and 5 genes.
The model file names no subsystems; reactions are grouped by the subsystem or pathway that their identifiers have in BiGG, VMH, KEGG or MetaCyc, so a group may be only a fragment of its pathway.
Identifiers like gvh:HMPREF9231_1244 are KEGG genes, often of other species, which seem to stand in for this genome's matching genes.

- NAD + Glycerol-3-phosphate ⇌ NADH + H+ + Glycerone-phosphate in the cytosol. 1.1.1.8-RXN (EC 1.1.1.94), encoded by gvh:HMPREF9231_1244.
- NADP + Glycerol-3-phosphate ⇌ NADPH + H+ + Glycerone-phosphate in the cytosol. Glycerol-3-Phosphate Dehydrogenase (Nad(P)+)-(Nadp) (EC 1.1.1.94), encoded by gvh:HMPREF9231_1244.
- CTP + 1,2-diacyl-sn-glycerol 3-phosphate ⇌ PPi + CDP-diacylglycerol in the cytosol. CTP:phosphatidate cytidyltransferase (EC 2.7.7.41), encoded by gvg:HMPREF0421_20811.
- CDP-diacylglycerol + Phosphatidylglycerol ⇌ Cardiolipin + CMP + H+ in the cytosol. Cdp-Diacylglycerol:Phosphatidylglycerol 3-Phosphatidyltransferase (EC 2.7.8.-), encoded by gvg:HMPREF0421_20814.
- Glycerol-3-phosphate + CDP-diacylglycerol ⇌ Phosphatidylglycerophosphate + CMP + H+ in the cytosol. CDPdiacylglycerol:sn-glycerol-3-phosphate 3-phosphatidyltransferase (EC 2.7.8.5), encoded by gvg:HMPREF0421_20870 or gvh:HMPREF9231_0710.
- CTP + Glycerol-3-phosphate ⇌ PPi + CDPglycerol in the cytosol. CTP:sn-glycerol-3-phosphate cytidylyltransferase (EC 2.7.7.39), no gene assigned.

Subsystem: Glycerophospholipid metabolism